One subsystem of output_pathwaytools_HS (PaulineGHG/aucomana), a genome-scale metabolic model of an organism or community that the file does not name: 3 reactions and 5 genes.

1. glucose-1-phosphate thymidylyltransferase
   dTTP + H+ + α-D-glucopyranose 1-phosphate -> dTDP-α-D-glucose + diphosphate  (cytosol)
   Genes: (EcHS_A4006) or (EcHS_A2181)

2. dTDP-glucose 4,6-dehydratase
   dTDP-α-D-glucose -> H2O + dTDP-4-dehydro-6-deoxy-α-D-glucopyranose  (cytosol)
   Genes: (EcHS_A4005) or (EcHS_A2182)

3. dTDP-4-dehydrorhamnose 3,5-epimerase
   dTDP-4-dehydro-6-deoxy-α-D-glucopyranose -> dTDP-4-dehydro-β-L-rhamnose  (cytosol)
   Genes: EcHS_A2179

Genes: EcHS_A2179, EcHS_A4005, EcHS_A2182, EcHS_A4006, EcHS_A2181

Subsystem: dTDP-4-O-demethyl-beta-L-noviose biosynthesis